Arabidopsis_thaliana_SEED_model (SysBioInra/RBApy): Lysine biosynthesis
Organism: Arabidopsis thaliana
5 reactions and 8 genes.
The model file names no subsystems; reactions are grouped by the subsystem or pathway that their identifiers have in BiGG, VMH, KEGG or MetaCyc, so a group may be only a fragment of its pathway.

- LL-2,6-Diaminopimelate <-> meso-2,6-Diaminopimelate in the stroma_0. LL-2,6-Diaminoheptanedioate 2-epimerase (EC 5.1.1.7), encoded by AT3G53580 [AT3G53580.1].
- H+ + meso-2,6-Diaminopimelate -> CO2 + L-Lysine in the stroma_0. meso 2 6 diaminoheptanedioate carboxy lyase L lysine forming d0 (EC 4.1.1.20), encoded by AT5G11880 [AT5G11880.1] or AT3G14390 [AT3G14390.1].
- 2-Oxoglutarate + LL-2,6-Diaminopimelate <-> H2O + L-Glutamate + H+ + tetrahydrodipicolinate in the stroma_0. LL-2,6-diaminoheptanedioate:2-oxoglutarate aminotransferase (EC 2.6.1.83), encoded by AGD2 [AT4G33680.1] or ALD1 [AT2G13810.1].
- NAD + tetrahydrodipicolinate <-> NADH + H+ + Dihydrodipicolinate in the stroma_0. 2,3,4,5-Tetrahydrodipicolinate:NAD+ oxidoreductase (EC 1.3.1.26), encoded by AT3G59890 [AT3G59890.1] or CRR1 [AT5G52100.1] or AT2G44040 [AT2G44040.1].
- NADP + tetrahydrodipicolinate <-> NADPH + H+ + Dihydrodipicolinate in the stroma_0. 2,3,4,5-Tetrahydrodipicolinate:NADP+ oxidoreductase (EC 1.3.1.26), encoded by AT3G59890 [AT3G59890.1] or CRR1 [AT5G52100.1] or AT2G44040 [AT2G44040.1].